AGORA2 Clostridium beijerinckii NCIMB 8052: Purine catabolism
Organism: Clostridium beijerinckii NCIMB 8052
12 reactions and 14 genes.

1. adenosine hydrolase (ADNUC), EC 3.2.2.8
   Adenosine + H2O => Adenine + D-ribose  (cytosol)
   Genes: g.689.peg.1000
   MetaNetX MNXR68287

2. Purine-Nucleoside Phosphorylase (Deoxyadenosine) (PUNP2), EC 2.4.2.1
   2-deoxyadenosine + phosphate <=> 2-Deoxy-D-ribose 1-phosphate + Adenine  (cytosol)
   Genes: g.689.peg.3110 or g.689.peg.2403
   Rhea 27745; KEGG R02557; MetaNetX MNXR103344

3. Purine-Nucleoside Phosphorylase (Deoxyguanosine) (PUNP4), EC 2.4.2.1, 2.4.2.4
   Deoxyguanosine + phosphate <=> 2-Deoxy-D-ribose 1-phosphate + Guanine  (cytosol)
   Genes: g.689.peg.2403 or g.689.peg.3110
   Rhea 27741; KEGG R01969; MetaNetX MNXR103346

4. Purine-Nucleoside Phosphorylase (Deoxyinosine) (PUNP6), EC 2.4.2.1, 2.4.2.4
   Deoxyinosine + phosphate <=> 2-Deoxy-D-ribose 1-phosphate + Hypoxanthine  (cytosol)
   Genes: g.689.peg.3110 or g.689.peg.2403
   Rhea 27753; KEGG R02748; MetaNetX MNXR103348

5. Purine-Nucleoside Phosphorylase (Inosine) (PUNP5), EC 2.4.2.1, 2.4.2.15
   Inosine + phosphate <=> Hypoxanthine + alpha-D-Ribose 1-phosphate  (cytosol)
   Genes: g.689.peg.2403 or g.689.peg.3110
   Rhea 27649; KEGG R01863; MetaNetX MNXR103347

6. Purine-Nucleoside Phosphorylase (Guanosine) (PUNP3), EC 2.4.2.1, 2.4.2.15
   Guanosine + phosphate <=> Guanine + alpha-D-Ribose 1-phosphate  (cytosol)
   Genes: g.689.peg.2403 or g.689.peg.3110
   Rhea 13236; KEGG R02147; MetaNetX MNXR103345

7. Guanine Deaminase (GUAD), EC 3.5.4.3
   Guanine + H2O + H+ => Ammonium + Xanthine  (cytosol)
   Genes: g.689.peg.1600 or g.689.peg.1189
   Rhea 14668; KEGG R01676; MetaNetX MNXR100464

8. xanthine phosphoribosyltransferase (XPPT), EC 2.4.2.22, 2.4.2.8
   5-Phospho-alpha-D-ribose 1-diphosphate + Xanthine => Diphosphate + Xanthosine 5-phosphate  (cytosol)
   Genes: 290402.41.2513.peg
   KEGG R02142; MetaNetX MNXR105243

9. Xanthine phosphoribosyltransferase, reversible (XPPTr), EC 2.4.2.22, 2.4.2.8
   Diphosphate + Xanthosine 5-phosphate <=> 5-Phospho-alpha-D-ribose 1-diphosphate + Xanthine  (cytosol)
   Genes: (g.689.peg.3263 or g.689.peg.935) or g.689.peg.1026
   MetaNetX MNXR70076

10. Xanthine:NAD+ Oxidoreductase (r0502), EC 1.17.1.4
   H2O + NAD+ + Xanthine => H+ + NADH + Urate  (cytosol)
   Genes: (g.689.peg.1799 or g.689.peg.1496) and unknown gene and (g.689.peg.1393 or g.689.peg.1799)
   MetaNetX MNXR5348

11. 5-Nucleotidase (IMP) (NTD11), EC 3.1.3.5, 3.1.3.99
   H2O + IMP => Inosine + phosphate  (cytosol)
   Genes: g.689.peg.4235
   Rhea 27721; KEGG R01126; MetaNetX MNXR102030

12. Ureidoglycine aminohydrolase (URDGLYAH), EC 3.5.3.26
   H2O + Ureidoglycine <=> Ammonium + (-)-Ureidoglycolate  (cytosol)
   Genes: g.689.peg.1181
   MetaNetX MNXR84385

Genes: g.689.peg.1000, g.689.peg.1600, g.689.peg.1189, g.689.peg.4235, g.689.peg.3110, g.689.peg.2403, g.689.peg.1181, 290402.41.2513.peg, g.689.peg.3263, g.689.peg.935, g.689.peg.1026, g.689.peg.1799, g.689.peg.1496, g.689.peg.1393